Degradation of aromatic compounds - Arthrobacter citreus
KEGG pathway acit01220
Organism: Arthrobacter citreus (Prokaryotes > Bacteria > Actinomycetota > Arthrobacter)
Genes are placed on KEGG's reference pathway by orthology. The organism may not use every step.
Class: Pathway map

## Catechol meta-cleavage, catechol => acetyl-CoA / 4-methylcatechol => propanoyl-CoA (module M00569, complete in this genome)
(1) Catechol => 2-Hydroxymuconate semialdehyde. Catechol + Oxygen <=> 2-Hydroxymuconate semialdehyde (R00816, EC 1.13.11.2). Catalysed by catechol 2,3-dioxygenase: HPK19_00965.
(2) 2-Hydroxymuconate semialdehyde => 2-Hydroxymuconate. 2-Hydroxymuconate semialdehyde + NAD+ + H2O <=> 2-Hydroxymuconate + NADH + H+ (R02762, EC 1.2.1.85). Catalysed by aminomuconate-semialdehyde/2-hydroxymuconate-6-semialdehyde dehydrogenase: HPK19_02415.
(3) 2-Hydroxymuconate <=> gamma-Oxalocrotonate (R03966, EC 5.3.2.6). Catalysed by 4-oxalocrotonate tautomerase: HPK19_02440, HPK19_17235.
(4) gamma-Oxalocrotonate => 2-Hydroxy-2,4-pentadienoate. gamma-Oxalocrotonate <=> 2-Hydroxy-2,4-pentadienoate + CO2 (R02602, EC 4.1.1.77). Catalysed by 2-oxo-3-hexenedioate decarboxylase: HPK19_02435.
(5) 2-Hydroxy-2,4-pentadienoate => 4-Hydroxy-2-oxopentanoate. 2-Hydroxy-2,4-pentadienoate + H2O <=> 4-Hydroxy-2-oxopentanoate (R02601, EC 4.2.1.80). Catalysed by 2-keto-4-pentenoate hydratase: HPK19_02420.
(6) 4-Hydroxy-2-oxopentanoate => Pyruvate + Acetaldehyde. Acetaldehyde + Pyruvate <=> 4-Hydroxy-2-oxopentanoate (R00750, EC 4.1.3.39). Catalysed by 4-hydroxy 2-oxovalerate aldolase: dmpG (HPK19_02430), HPK19_16630.
(7) Acetaldehyde => Acetyl-CoA. Acetaldehyde + CoA + NAD+ <=> Acetyl-CoA + NADH + H+ (R00228, EC 1.2.1.10). Catalysed by acetaldehyde dehydrogenase / alcohol dehydrogenase: adhE (HPK19_10765); acetaldehyde dehydrogenase: HPK19_02425.
(8) New starting compound: 4-Methylcatechol => 2-Hydroxy-5-methyl-cis,cis-muconic semialdehyde. 4-Methylcatechol + Oxygen <=> 2-Hydroxy-5-methyl-cis,cis-muconic semialdehyde (R05295, EC 1.13.11.2). Catalysed by catechol 2,3-dioxygenase: HPK19_00965.
(9) 2-Hydroxy-5-methyl-cis,cis-muconic semialdehyde => 2-Hydroxy-5-methyl-cis,cis-muconate. 2-Hydroxy-5-methyl-cis,cis-muconic semialdehyde + NAD+ + H2O <=> 2-Hydroxy-5-methyl-cis,cis-muconate + NADH + H+ (R05353, EC 1.2.1.85). Catalysed by aminomuconate-semialdehyde/2-hydroxymuconate-6-semialdehyde dehydrogenase: HPK19_02415.
(10) 2-Hydroxy-5-methyl-cis,cis-muconate <=> 2-Oxo-5-methyl-cis-muconate (R05389, EC 5.3.2.6). Catalysed by 4-oxalocrotonate tautomerase: HPK19_02440, HPK19_17235.
(11) 2-Oxo-5-methyl-cis-muconate => 2-Hydroxy-cis-hex-2,4-dienoate. 2-Oxo-5-methyl-cis-muconate <=> 2-Hydroxy-cis-hex-2,4-dienoate + CO2 (R05374, EC 4.1.1.77). Catalysed by 2-oxo-3-hexenedioate decarboxylase: HPK19_02435.
(12) 2-Hydroxy-cis-hex-2,4-dienoate => 4-Hydroxy-2-oxohexanoic acid. Reaction R05864. No gene is listed for this step.
(13) 4-Hydroxy-2-oxohexanoic acid => Pyruvate + Propanal. Reaction R05298. No gene is listed for this step.
(14) Propanal => Propanoyl-CoA. Reaction R09097. No gene is listed for this step.

## Further reactions
2-Oxo-2,3-dihydrofuran-5-acetate => 3-Oxoadipate. 2-Oxo-2,3-dihydrofuran-5-acetate + H2O <=> 3-Oxoadipate (R02991, EC 3.1.1.24). Catalysed by 3-oxoadipate enol-lactonase: HPK19_11625.
2-Carboxy-2,5-dihydro-5-oxofuran-2-acetate => 2-Oxo-2,3-dihydrofuran-5-acetate. 2-Carboxy-2,5-dihydro-5-oxofuran-2-acetate <=> 2-Oxo-2,3-dihydrofuran-5-acetate + CO2 (R03470, EC 4.1.1.44). Catalysed by 4-carboxymuconolactone decarboxylase: HPK19_00015.
2,3-Dihydroxytoluene => 2-Hydroxy-6-keto-2,4-heptadienoate. 2,3-Dihydroxytoluene + Oxygen <=> 2-Hydroxy-6-keto-2,4-heptadienoate (R04089, EC 1.13.11.2). Catalysed by catechol 2,3-dioxygenase: HPK19_00965.
epsilon-Caprolactone => 6-Hydroxyhexanoic acid. epsilon-Caprolactone + H2O <=> 6-Hydroxyhexanoic acid (R03751, EC 3.1.1.83). Catalysed by epsilon-lactone hydrolase: HPK19_13320.
4-Hydroxyphenylacetate => 3,4-Dihydroxyphenylacetate. 4-Hydroxyphenylacetate + Oxygen + NADH + H+ <=> 3,4-Dihydroxyphenylacetate + NAD+ + H2O (R02698, EC 1.14.14.9). Catalysed by anthranilate 3-monooxygenase (FAD) / 4-hydroxyphenylacetate 3-monooxygenase: HPK19_02390.
3-Vinylcatechol => 2-Hydroxy-6-oxoocta-2,4,7-trienoate. 3-Vinylcatechol + Oxygen <=> 2-Hydroxy-6-oxoocta-2,4,7-trienoate (R05404, EC 1.13.11.2). Catalysed by catechol 2,3-dioxygenase: HPK19_00965.
(4R,7R)-4-Isopropenyl-7-methyl-2-oxo-oxepanone => (3R)-6-Hydroxy-3-isopropenyl-heptanoate. (4R,7R)-4-Isopropenyl-7-methyl-2-oxo-oxepanone + H2O <=> (3R)-6-Hydroxy-3-isopropenyl-heptanoate (R06390, EC 3.1.1.83). Catalysed by epsilon-lactone hydrolase: HPK19_13320.
1-Hydroxymethylnaphthalene => 1-Naphthaldehyde. 1-Hydroxymethylnaphthalene + NAD+ <=> 1-Naphthaldehyde + NADH + H+ (R06917, EC 1.1.1.1). Catalysed by S-(hydroxymethyl)glutathione dehydrogenase / alcohol dehydrogenase: HPK19_14090; acetaldehyde dehydrogenase / alcohol dehydrogenase: adhE.
(2-Naphthyl)methanol => 2-Naphthaldehyde. (2-Naphthyl)methanol + NAD+ <=> 2-Naphthaldehyde + NADH + H+ (R06927, EC 1.1.1.1). Catalysed by S-(hydroxymethyl)glutathione dehydrogenase / alcohol dehydrogenase: HPK19_14090; acetaldehyde dehydrogenase / alcohol dehydrogenase: adhE.

## Modules complete in this genome
Catechol meta-cleavage, catechol => acetyl-CoA / 4-methylcatechol => propanoyl-CoA (M00569)
